Nitrogen metabolism in Alteromonas macleodii
Subsystem of MIT1002_union_SEED_model (C-CoMP-STC/GEM-mit1002), a genome-scale metabolic model of Alteromonas macleodii. It holds 7 reactions and 8 genes.
The model file names no subsystems; reactions are grouped by the subsystem or pathway that their identifiers have in BiGG, VMH, KEGG or MetaCyc, so a group may be only a fragment of its pathway.

reaction | equation | compartment | EC | gene rule | PMID
carbonate hydro lyase carbon dioxide forming | H+ + H2CO3 <-> H2O + CO2 | cytosol_0 | 4.2.1.1 | MIT1002_01121 | -
Cyanate C-N-lyase | H+ + H2CO3 + Cyanate <-> CO2 + Carbamate | cytosol_0 | 4.2.1.104 | MIT1002_01527 | -
carbamate hydro-lyase | 2 H+ + Carbamate -> CO2 + NH3 | cytosol_0 | 3.5.1.110, 4.2.1.104 | MIT1002_01527 or MIT1002_03467 | -
ATP:carbamate phosphotransferase | ATP + Carbamate -> ADP + Carbamoylphosphate | cytosol_0 | 2.7.2.2 | MIT1002_01466 or MIT1002_01467 | -
Ferrocytochrome:nitrate oxidoreductase | 2 H+ + Nitrate + 2 Ferrocytochrome <-> H2O + Nitrite + 2 Ferricytochrome | cytosol_0 | 1.9.6.1 | MIT1002_00700 | -
ammonium-hydroxide:NADP+ oxidoreductase | 3 NADH + 5 H+ + Nitrite -> 2 H2O + 3 NAD + NH3 | cytosol_0 | 1.6.6.-, 1.7.1.15, 1.7.1.4 | MIT1002_00699 or MIT1002_00700 or MIT1002_00698 | -
Nitrite reductase NADPH | 3 NADPH + 5 H+ + Nitrite -> 2 H2O + 3 NADP + NH3 | cytosol_0 | 1.7.1.4 | MIT1002_00699 or MIT1002_00698 | -

Genes: MIT1002_00699, MIT1002_00700, MIT1002_00698, MIT1002_01121, MIT1002_01527, MIT1002_03467, MIT1002_01466, MIT1002_01467